# Cardiolipin Biosynthesis CL(16:0/i-21:0/23:0/a-25:0) (SMP0209213)

Organism: Homo sapiens
Category: Metabolite Pathway / Metabolic

## Description
Cardiolipin (CL) is an important component of the inner mitochondrial membrane where it constitutes about 20% of the total lipid composition. It is essential for the optimal function of numerous enzymes that are involved in mitochondrial energy metabolism (Wikipedia). Cardiolipin biosynthesis occurs mainly in the mitochondria, but there also exists an alternative synthesis route for CDP-diacylglycerol that takes place in the endoplasmic reticulum. This second route may supplement this pathway. All membrane-localized enzymes are coloured dark green in the image. First, dihydroxyacetone phosphate (or glycerone phosphate) from glycolysis is used by the cytosolic enzyme glycerol-3-phosphate dehydrogenase [NAD(+)] to synthesize sn-glycerol 3-phosphate. Second, the mitochondrial outer membrane enzyme glycerol-3-phosphate acyltransferase esterifies an acyl-group to the sn-1 position of sn-glycerol 3-phosphate to form 1-acyl-sn-glycerol 3-phosphate (lysophosphatidic acid or LPA). Third, the enzyme 1-acyl-sn-glycerol-3-phosphate acyltransferase converts LPA into phosphatidic acid (PA or 1,2-diacyl-sn-glycerol 3-phosphate) by esterifying an acyl-group to the sn-2 position of the glycerol backbone. PA is then transferred to the inner mitochondrial membrane to continue cardiolipin synthesis. Fourth, magnesium-dependent phosphatidate cytidylyltransferase catalyzes the conversion of PA into CDP-diacylglycerol. Fifth, CDP-diacylglycerol--glycerol-3-phosphate 3-phosphatidyltransferase synthesizes phosphatidylglycerophosphate (PGP). Sixth, phosphatidylglycerophosphatase and protein-tyrosine phosphatase dephosphorylates PGP to form phosphatidylglycerol (PG). Last, cardiolipin synthase catalyzes the synthesis of cardiolipin by transferring a phosphatidyl group from a second CDP-diacylglycerol to PG. It requires a divalent metal cation cofactor.

## References
PMID 16678169, PMID 21173190, PMID 22409430, PMID 16460752, PMID 24549054, PMID 7772607, PMID 14702039, PMID 17974005